1659.4 (emmamglass/PATHGENN): Histidine metabolism
Organism: Actinomyces israelii
11 reactions and 12 genes.
The model file names no subsystems; reactions are grouped by the subsystem or pathway that their identifiers have in BiGG, VMH, KEGG or MetaCyc, so a group may be only a fragment of its pathway.
Identifiers like mno:Mnod_1040 are KEGG genes, often of other species, which seem to stand in for this genome's matching genes.

1. N-Formimino-L-glutamate iminohydrolase, EC 3.5.3.13
   N-Formimino-L-glutamate + H2O <-> N-Formyl-L-glutamate + NH3  (cytosol)
   Genes: mno:Mnod_1040

2. Phosphoribosyladenosine Triphosphate:Pyrophosphate Phosphoribosyltransferase, EC 2.4.2.17
   ATP + PRPP -> Phosphoribosyl-ATP + PPi + H+  (cytosol)
   Genes: air:NCTC12972_00828

3. Phosphoribosyl-Atp Pyrophosphatase, EC 3.6.1.31
   H2O + Phosphoribosyl-ATP -> PPi + 2 H+ + Phosphoribosyl-AMP  (cytosol)
   Genes: air:NCTC12972_00829

4. 1-(5-phospho-D-ribosyl)-AMP 1,6-hydrolase, EC 3.5.4.19
   Phosphoribosyl-AMP + H2O <-> phosphoribosylformiminoaicar-phosphate  (cytosol)
   Genes: air:NCTC12972_00915

5. 1-(5-Phosphoribosyl)-5-[(5-Phosphoribosylamino)Methylideneamino]Imidazole-4-Carboxamide Ketol-Isomerase, EC 5.3.1.16
   phosphoribosylformiminoaicar-phosphate <-> phosphoribulosylformimino-AICAR-phosphate  (cytosol)
   Genes: bagr:BA6348_05700

6. GLUTAMIDOTRANS-RXN, EC 2.4.2.-, 4.1.3.-, 4.3.2.10
   L-Glutamine + phosphoribulosylformimino-AICAR-phosphate -> D-erythro-imidazol-glycerol-phosphate + L-Glutamate + H+ + AICAR  (cytosol)
   Genes: air:NCTC12972_00637 or air:NCTC12972_00918

7. 5-Amino-2-oxopentanoate:2-oxoglutarate aminotransferase, EC 2.6.1.9
   imidazole acetol-phosphate + L-Glutamate <-> L-histidinol-phosphate + 2-Oxoglutarate  (cytosol)
   Genes: air:NCTC12972_01867 or air:NCTC12972_00633

8. HISTIDPHOS-RXN, EC 3.1.3.15
   H2O + L-histidinol-phosphate -> Phosphate + L-Histidinol  (cytosol)
   Genes: air:NCTC12972_00244

9. Histidinol dehydrogenase, EC 1.1.1.23
   L-Histidinol + NAD <-> NADH + H+ + L-Histidinal  (cytosol)
   Genes: air:NCTC12972_00629

10. Histidinal dehydrogenase, EC 1.1.1.23
   L-Histidinal + H2O + NAD <-> L-Histidine + NADH + 2 H+  (cytosol)
   Genes: air:NCTC12972_00629

11. D-erythro-1-(Imidazol-4-yl)glycerol 3-phosphate hydro-lyase, EC 4.2.1.19
   D-erythro-imidazol-glycerol-phosphate -> H2O + imidazole acetol-phosphate  (cytosol)
   Genes: air:NCTC12972_00634

Genes: air:NCTC12972_00637, air:NCTC12972_00918, bagr:BA6348_05700, mno:Mnod_1040, air:NCTC12972_00915, air:NCTC12972_00629, air:NCTC12972_01867, air:NCTC12972_00633, air:NCTC12972_00828, air:NCTC12972_00829, air:NCTC12972_00244, air:NCTC12972_00634